Pathway: Sulfur cycle - Campylobacter peloridis
KEGG pathway cpel01320
Organism: Campylobacter peloridis (Prokaryotes > Bacteria > Campylobacterota > Campylobacter)
Derived from the reference map by orthology, which does not show that the pathway is active here.
Class: Pathway map

Reactions
Sulfate => Adenylyl sulfate. ATP + Sulfate <=> Diphosphate + Adenylyl sulfate (R00529, EC 2.7.7.4). Catalysed by sulfate adenylyltransferase subunit 1: cysN (CPEL_0319); sulfate adenylyltransferase subunit 2: cysD (CPEL_0318); sulfate adenylyltransferase: sat (CPEL_0249).
Adenylyl sulfate => 3'-Phosphoadenylyl sulfate. ATP + Adenylyl sulfate <=> ADP + 3'-Phosphoadenylyl sulfate (R00509, EC 2.7.1.25). Catalysed by adenylylsulfate kinase: CPEL_0321.
Hydrogen sulfide => L-Cysteine. O-Acetyl-L-serine + Hydrogen sulfide <=> L-Cysteine + Acetate (R00897, EC 2.5.1.47). Catalysed by cysteine synthase: cysK (CPEL_1340).

Modules complete in this genome
Cysteine biosynthesis, serine => cysteine (M00021)
